One subsystem of Microbacterium_sp__Leaf320_SEED_model (roschlec/phdproject), a genome-scale metabolic model of Microbacterium sp. Leaf320: 10 reactions and 8 genes.
The model file names no subsystems; reactions are grouped by the subsystem or pathway that their identifiers have in BiGG, VMH, KEGG or MetaCyc, so a group may be only a fragment of its pathway.

1. 5-Hydroxykynurenamine decarboxy-lyase, EC 4.1.1.28
   CO2 + 5-Hydroxykynurenamine <=> H+ + 5-Hydroxykynurenine  (cytosol_0)
   Genes: fig|1736334.4.peg.251

2. 3-Hydroxy-L-kynurenine hydrolase, EC 3.7.1.3
   H2O + 3-Hydroxy-L-kynurenine => L-Alanine + H+ + 3-Hydroxyanthranilate  (cytosol_0)
   Genes: fig|1736334.4.peg.2556

3. Hydorogen-peroxide:hydrogen-peroxide oxidoreductase, EC 1.11.1.21, 1.11.1.6
   4 O2 + 2 3-Hydroxyanthranilate <=> 2 H2O2 + 2 H+ + 2 O2- + Cinnavalininate  (cytosol_0)
   Genes: fig|1736334.4.peg.1609

4. L-Tryptophan decarboxy-lyase, EC 4.1.1.105, 4.1.1.28
   L-Tryptophan + H+ => CO2 + Tryptamine  (cytosol_0)
   Genes: (fig|1736334.4.peg.2550 or fig|1736334.4.peg.936) or fig|1736334.4.peg.251

5. rxn03366, EC 1.2.1.-
   H2O + NADP + 5-(2'-Formylethyl)-4,6-dihydroxypicolinate <=> NADPH + 2 H+ + 5-(2'-Carboxyethyl)-4,6-dihydroxypicolinate  (cytosol_0)
   Genes: fig|1736334.4.peg.2318

6. rxn03365, EC 1.2.1.-
   H2O + NAD + 5-(2'-Formylethyl)-4,6-dihydroxypicolinate <=> NADH + 2 H+ + 5-(2'-Carboxyethyl)-4,6-dihydroxypicolinate  (cytosol_0)
   Genes: fig|1736334.4.peg.2318

7. 3 indol 3 ylpyruvate carboxy lyase 2 indol 3 ylacetaldehyde forming, EC 4.1.1.43, 4.1.1.74
   H+ + Indolepyruvate => CO2 + Indoleacetaldehyde  (cytosol_0)
   Genes: fig|1736334.4.peg.2550 or fig|1736334.4.peg.936

8. 5-Hydroxy-L-tryptophan decarboxy-lyase, EC 4.1.1.28
   H+ + 5-Hydroxy-L-tryptophan <=> CO2 + Serotonin  (cytosol_0)
   Genes: fig|1736334.4.peg.251

9. Indole-3-acetamide amidohydrolase, EC 3.5.1.4
   H2O + Indole-3-acetamide => NH3 + Indoleacetate  (cytosol_0)
   Genes: fig|1736334.4.peg.1192

10. L-tryptophan:oxygen 2,3-oxidoreductase (decyclizing), EC 1.13.11.11, 1.13.11.52
   O2 + L-Tryptophan => N-Formylkynurenine  (cytosol_0)
   Genes: fig|1736334.4.peg.2554 or fig|1736334.4.peg.2554

Subsystem: Tryptophan metabolism